525283.9 (emmamglass/Bacterial_Pathogens_GENRE_Database): fatty acid beta-oxidation II (peroxisome)
Organism: Fusobacterium nucleatum subsp. nucleatum ATCC 23726
3 reactions and 4 genes.
The model file names no subsystems; reactions are grouped by the subsystem or pathway that their identifiers have in BiGG, VMH, KEGG or MetaCyc, so a group may be only a fragment of its pathway.
Gene identifiers with a prefix, such as fnu:FN1424, appear to be sequence matches in KEGG and can belong to other species.

- Hexanoyl-CoA + O2 -> (2E)-Hexenoyl-CoA + H2O2 in the cytosol. Acyl-Coa Oxidase (EC 1.3.3.6), encoded by fnu:FN1424 or psyt:DSAG12_01122 or fnu:FN0783 or fnu:FN1535.
- Myristoyl-CoA + O2 -> (2E)-Tetradecenoyl-CoA + H2O2 in the cytosol. Acyl-Coa Oxidase (EC 1.3.3.6), encoded by psyt:DSAG12_01122.
- O2 + Palmitoyl-CoA -> (2E)-Hexadecenoyl-CoA + H2O2 in the cytosol. Acyl-Coa Oxidase (EC 1.3.3.6), encoded by psyt:DSAG12_01122.